Pentose and glucuronate interconversions in Lachnospira multipara ATCC 19207
Subsystem of AGORA 1.03 Lachnospira multipara ATCC 19207, a genome-scale metabolic model of Lachnospira multipara ATCC 19207. It holds 14 reactions and 16 genes.

- D-ribulose 5-phosphate(2-) ⇌ D-Arabinose 5-phosphate in the cytosol. arabinose-5-phosphate isomerase (EC 5.3.1.13), encoded by g.209041.CDS.774.
- D-Altronate → 2-Dehydro-3-deoxy-D-gluconate + H2O in the cytosol. altronate hydrolase (EC 4.2.1.7), encoded by g.209041.CDS.1501.
- 2-Dehydro-3-deoxy-D-gluconate + ATP → 2-Dehydro-3-deoxy-D-gluconate 6-phosphate + ADP + H+ in the cytosol. 2-dehydro-3-deoxygluconokinase (EC 2.7.1.178, 2.7.1.45), encoded by g.209041.CDS.1424 or g.209041.CDS.1101 or g.209041.CDS.1767.
- L-arabinose ⇌ L-Ribulose in the cytosol. L-arabinose isomerase (EC 5.3.1.4, 5.3.1.5), encoded by g.209041.CDS.2339.
- D-ribose ⇌ D-ribulose in the cytosol. D ribose aldose ketose isomerase, encoded by g.209041.CDS.62.
- D-glucuronate ⇌ D-Fructuronate in the cytosol. glucuronate isomerase (D-glucuronate) (EC 5.3.1.12), encoded by g.209041.CDS.1094.
- D-Mannonate + NAD+ ⇌ D-Fructuronate + H+ + NADH in the cytosol. Mannonate oxidoreductase (EC 1.1.1.57), encoded by g.209041.CDS.1867.
- D-Galacturonate ⇌ D-Tagaturonate in the cytosol. glucuronate isomerase (D-galacturonate) (EC 5.3.1.12), encoded by g.209041.CDS.1094.
- D-Altronate + NAD+ ⇌ H+ + NADH + D-Tagaturonate in the cytosol. tagaturonate reductase (EC 1.1.1.58), encoded by g.209041.CDS.1700.
- H+ + (R)-lactaldehyde + NADH ⇌ (R)-propane-1,2-diol + NAD+ in the cytosol. lacaldehyde reductase (R-propane-1,2-diol forming) (EC 1.1.1.77), encoded by g.209041.CDS.1275.
- D-Mannonate → 2-Dehydro-3-deoxy-D-gluconate + H2O in the cytosol. D-mannonate hydrolyase (EC 4.2.1.8), encoded by g.209041.CDS.1327.
- L-Ribulose 5-phosphate ⇌ L-Xylulose 5-phosphate in the cytosol. L-ribulose-5-phosphate 3-epimerase, encoded by g.209041.CDS.740.
- ATP + L-xylulose ⇌ ADP + H+ + L-Xylulose 1-phosphate in the cytosol. Rhamnulokinase, encoded by g.209041.CDS.205.
- aldehydo-D-xylose ⇌ D-xylulose in the cytosol. xylose isomerase (EC 5.3.1.5), encoded by g.209041.CDS.1467 or g.209041.CDS.1090.